One subsystem of Model Exported from COBRA Toolbox (emilpaulitz/PCM), a genome-scale metabolic model of an organism or community that the file does not name: 22 reactions and 10 genes.

- D-Ribose 5-phosphate → Ribulose 5-phosphate in the chloroplast. D-ribose-5-phosphate aldose-ketose-isomerase (EC 5.3.1.6), encoded by ATBay_0_3G13900.
- Ribulose 5-phosphate → D-Ribose 5-phosphate in the chloroplast. D-ribose-5-phosphate aldose-ketose-isomerase (reversible) (EC 5.3.1.6), encoded by ATBay_0_3G13900.
- D-Ribose 5-phosphate + alpha,beta-Dihydroxyethyl-TPP → ThPP, Thiamine pyrophosphate + 2 H+, proton + Sedoheptulose 7-phosphate in the chloroplast. D-sedoheptulose-7-phosphate:thiamin diphosphate glycolaldehydetransferase (reversible) (EC 2.2.1.1), encoded by ATBay_0_2G44610.
- ThPP, Thiamine pyrophosphate + 2 H+, proton + Xylulose 5-phosphate → Glyceraldehyde 3-phosphate + alpha,beta-Dihydroxyethyl-TPP in the chloroplast. D-xylulose-5-phosphate:thiamin diphosphate glycolaldehydetransferase; (EC 2.2.1.1), encoded by ATBay_0_2G44610.
- Glyceraldehyde 3-phosphate + alpha,beta-Dihydroxyethyl-TPP → ThPP, Thiamine pyrophosphate + 2 H+, proton + Xylulose 5-phosphate in the chloroplast. D-xylulose-5-phosphate:thiamin diphosphate glycolaldehydetransferase; (reversible) (EC 2.2.1.1), encoded by ATBay_0_2G44610.
- ThPP, Thiamine pyrophosphate + 2 H+, proton + Xylulose 5-phosphate → Glyceraldehyde 3-phosphate + alpha,beta-Dihydroxyethyl-TPP in the chloroplast. D-xylulose-5-phosphate:thiamin diphosphate glycolaldehydetransferase; (EC 2.2.1.1), encoded by ATBay_0_3G56200.
- Glyceraldehyde 3-phosphate + alpha,beta-Dihydroxyethyl-TPP → ThPP, Thiamine pyrophosphate + 2 H+, proton + Xylulose 5-phosphate in the chloroplast. D-xylulose-5-phosphate:thiamin diphosphate glycolaldehydetransferase; (reversible) (EC 2.2.1.1), encoded by ATBay_0_3G56200.
- ThPP, Thiamine pyrophosphate + 2 H+, proton + Sedoheptulose 7-phosphate → D-Ribose 5-phosphate + alpha,beta-Dihydroxyethyl-TPP in the chloroplast. D-sedoheptulose-7-phosphate:thiamin diphosphate glycolaldehydetransferase (EC 2.2.1.1), encoded by ATBay_0_2G44610.
- D-Ribose 5-phosphate + alpha,beta-Dihydroxyethyl-TPP → ThPP, Thiamine pyrophosphate + 2 H+, proton + Sedoheptulose 7-phosphate in the chloroplast. D-sedoheptulose-7-phosphate:thiamin diphosphate glycolaldehydetransferase (reversible) (EC 2.2.1.1), encoded by ATBay_0_3G56200.
- ThPP, Thiamine pyrophosphate + 2 H+, proton + Sedoheptulose 7-phosphate → D-Ribose 5-phosphate + alpha,beta-Dihydroxyethyl-TPP in the chloroplast. D-sedoheptulose-7-phosphate:thiamin diphosphate glycolaldehydetransferase (EC 2.2.1.1), encoded by ATBay_0_3G56200.
- 2 H+, proton + beta-D-glucose 6-phosphate → alpha-D-Glucose 6-phosphate in the chloroplast. alpha-D-Glucose 6-phosphate ketol-isomerase (reversible) (EC 5.3.1.9), encoded by ATBay_0_4G31590.
- alpha-D-Glucose 6-phosphate → 2 H+, proton + beta-D-glucose 6-phosphate in the chloroplast. alpha-D-Glucose 6-phosphate ketol-isomerase (EC 5.3.1.9), encoded by ATBay_0_4G31590.
- 2 H+, proton + Glyceraldehyde 3-phosphate + Sedoheptulose 7-phosphate → D-Fructose 6-phosphate + Erythrose 4-phosphate in the chloroplast. sedoheptulose-7-phosphate:D-glyceraldehyde-3-phosphate glyceronetransferase (EC 2.2.1.2), encoded by ATBay_0_5G21200.
- D-Fructose 6-phosphate → alpha-D-Glucose 6-phosphate in the chloroplast. alpha-D-Glucose 6-phosphate ketol-isomerase (reversible) (EC 5.3.1.9), encoded by ATBay_0_4G31590.
- alpha-D-Glucose 6-phosphate → D-Fructose 6-phosphate in the chloroplast. alpha-D-Glucose 6-phosphate ketol-isomerase (EC 5.3.1.9), encoded by ATBay_0_4G31590.
- D-Fructose 6-phosphate + Erythrose 4-phosphate → 2 H+, proton + Glyceraldehyde 3-phosphate + Sedoheptulose 7-phosphate in the chloroplast. sedoheptulose-7-phosphate:D-glyceraldehyde-3-phosphate glyceronetransferase (reversible) (EC 2.2.1.2), encoded by ATBay_0_5G21200.
- Nicotinamide adenine dinucleotide phosphate + beta-D-glucose 6-phosphate → Nicotinamide adenine dinucleotide phosphate - reduced + H+, proton + Glucono-delta-lactone-6-phosphate in the chloroplast. beta-D-glucose-6-phosphate:NADP+ 1-oxoreductase (EC 1.1.1.49), encoded by ATBay_0_1G18300.
- Nicotinamide adenine dinucleotide phosphate + beta-D-glucose 6-phosphate → Nicotinamide adenine dinucleotide phosphate - reduced + H+, proton + Glucono-delta-lactone-6-phosphate in the chloroplast. beta-D-glucose-6-phosphate:NADP+ 1-oxoreductase (EC 1.1.1.49), encoded by ATBay_0_1G32730.
- Nicotinamide adenine dinucleotide phosphate + beta-D-glucose 6-phosphate → Nicotinamide adenine dinucleotide phosphate - reduced + H+, proton + Glucono-delta-lactone-6-phosphate in the chloroplast. beta-D-glucose-6-phosphate:NADP+ 1-oxoreductase (EC 1.1.1.49), encoded by ATBay_0_5G20910.
- Nicotinamide adenine dinucleotide phosphate + beta-D-glucose 6-phosphate → Nicotinamide adenine dinucleotide phosphate - reduced + H+, proton + Glucono-delta-lactone-6-phosphate in the chloroplast. beta-D-glucose-6-phosphate:NADP+ 1-oxoreductase (EC 1.1.1.49), encoded by ATBay_0_5G36050.
- Xylulose 5-phosphate → Ribulose 5-phosphate in the chloroplast. D-Ribulose-5-phosphate 3-epimerase (reversible) (EC 5.1.3.1), encoded by ATBay_0_5G60030.
- Ribulose 5-phosphate → Xylulose 5-phosphate in the chloroplast. D-Ribulose-5-phosphate 3-epimerase (EC 5.1.3.1), encoded by ATBay_0_5G60030.

Subsystem: Oxidative phosphate pentose cycle